Glycerolipid metabolism in Hungatella hathewayi
Subsystem of 154046.0 (lanl/friendlyNets), a genome-scale metabolic model of Hungatella hathewayi. It holds 3 reactions and 10 genes.
The model file names no subsystems; reactions are grouped by the subsystem or pathway that their identifiers have in BiGG, VMH, KEGG or MetaCyc, so a group may be only a fragment of its pathway.

reaction | equation | compartment | EC | gene rule | PMID
glycerol:NAD+ 2-oxidoreductase | NAD + Glycerol ⇌ Glycerone + NADH + H+ | cytosol | 1.1.1.6 | NQ487_RS25785 [WP_039890167.1] | -
ATP:glycerol 3-phosphotransferase | ATP + Glycerol → ADP + H+ + Glycerol-3-phosphate | cytosol | 2.7.1.30 | NQ487_RS06170 [WP_006774464.1] or glpK [WP_006774122.1] | -
Glycerol:NAD+ oxidoreductase | NAD + Glycerol ⇌ NADH + H+ + D-Glyceraldehyde | cytosol | 1.1.1.-, 1.1.1.1, 1.1.1.21 | NQ487_RS09945 [WP_147348778.1] or NQ487_RS01270 [WP_039890834.1] or NQ487_RS22430 [WP_006773811.1] or adhE [WP_022032212.1] or NQ487_RS06070 [WP_006774408.1] or NQ487_RS01310 [WP_006771763.1] or NQ487_RS21030 [WP_039892359.1] | -

Genes: NQ487_RS25785, NQ487_RS06170, glpK, NQ487_RS09945, NQ487_RS01270, NQ487_RS22430, adhE, NQ487_RS06070, NQ487_RS01310, NQ487_RS21030